AGORA2 Salmonella enterica subsp enterica serovar Javiana str GA MM04042433: Transport, periplasmatic (part 2 of 5)
Organism: Salmonella enterica subsp enterica serovar Javiana str GA MM04042433
1064 reactions.

201. Alpha-Hydroxyalprazolam diffusion extracellular to periplasm
   Alpha-Hydroxyalprazolam [extracellular space] <-> Alpha-Hydroxyalprazolam [periplasm]

202. Desmethylalfentanil Glucuronide (AM14 Glucuronide) diffusion extracellular to periplasm
   Desmethylalfentanil Glucuronide (AM14 Glucuronide) [extracellular space] <-> Desmethylalfentanil Glucuronide (AM14 Glucuronide) [periplasm]

203. Glucuronate transport in via proton symport Desmethylalfentanil Glucuronide (AM14 Glucuronide), periplasmatic
   Desmethylalfentanil Glucuronide (AM14 Glucuronide) [periplasm] + proton [periplasm] -> Desmethylalfentanil Glucuronide (AM14 Glucuronide) [cytosol] + proton [cytosol]

204. beta-glucuronidase reaction product export Desmethylalfentanil (AM14), periplasmatic
   Desmethylalfentanil (AM14) [cytosol] -> Desmethylalfentanil (AM14) [periplasm]

205. Desmethylalfentanil (AM14) diffusion extracellular to periplasm
   Desmethylalfentanil (AM14) [extracellular space] <-> Desmethylalfentanil (AM14) [periplasm]

206. beta-glucuronidase reaction product export AM1c (cyclosporine), periplasmatic
   AM1c (cyclosporine) [cytosol] -> AM1c (cyclosporine) [periplasm]

207. AM1c (cyclosporine) diffusion extracellular to periplasm
   AM1c (cyclosporine) [extracellular space] <-> AM1c (cyclosporine) [periplasm]

208. AM1c-glucuronide (cyclosporine) diffusion extracellular to periplasm
   AM1c-glucuronide (cyclosporine) [extracellular space] <-> AM1c-glucuronide (cyclosporine) [periplasm]

209. Glucuronate transport in via proton symport AM1c-glucuronide (cyclosporine), periplasmatic
   AM1c-glucuronide (cyclosporine) [periplasm] + proton [periplasm] -> AM1c-glucuronide (cyclosporine) [cytosol] + proton [cytosol]

210. N-(4-Hydroxyphenyl)Propanamide Glucuronide (AM5 Glucuronide) diffusion extracellular to periplasm
   N-(4-Hydroxyphenyl)Propanamide Glucuronide (AM5 Glucuronide) [extracellular space] <-> N-(4-Hydroxyphenyl)Propanamide Glucuronide (AM5 Glucuronide) [periplasm]

211. Glucuronate transport in via proton symport N-(4-Hydroxyphenyl)Propanamide Glucuronide (AM5 Glucuronide), periplasmatic
   N-(4-Hydroxyphenyl)Propanamide Glucuronide (AM5 Glucuronide) [periplasm] + proton [periplasm] -> N-(4-Hydroxyphenyl)Propanamide Glucuronide (AM5 Glucuronide) [cytosol] + proton [cytosol]

212. beta-glucuronidase reaction product export N-(4-Hydroxyphenyl)Propanamide (AM5), periplasmatic
   N-(4-Hydroxyphenyl)Propanamide (AM5) [cytosol] -> N-(4-Hydroxyphenyl)Propanamide (AM5) [periplasm]

213. N-(4-Hydroxyphenyl)Propanamide (AM5) diffusion extracellular to periplasm
   N-(4-Hydroxyphenyl)Propanamide (AM5) [extracellular space] <-> N-(4-Hydroxyphenyl)Propanamide (AM5) [periplasm]

214. Desmethylnoralfentanil Glucuronide (AM6 Glucuronide) diffusion extracellular to periplasm
   Desmethylnoralfentanil Glucuronide (AM6 Glucuronide) [extracellular space] <-> Desmethylnoralfentanil Glucuronide (AM6 Glucuronide) [periplasm]

215. Glucuronate transport in via proton symport Desmethylnoralfentanil Glucuronide (AM6 Glucuronide), periplasmatic
   Desmethylnoralfentanil Glucuronide (AM6 Glucuronide) [periplasm] + proton [periplasm] -> Desmethylnoralfentanil Glucuronide (AM6 Glucuronide) [cytosol] + proton [cytosol]

216. beta-glucuronidase reaction product export Desmethylnoralfentanil (AM6), periplasmatic
   Desmethylnoralfentanil (AM6) [cytosol] -> Desmethylnoralfentanil (AM6) [periplasm]

217. Desmethylnoralfentanil (AM6) diffusion extracellular to periplasm
   Desmethylnoralfentanil (AM6) [extracellular space] <-> Desmethylnoralfentanil (AM6) [periplasm]

218. Carboxylamiodarone Glucuronide (M19) diffusion extracellular to periplasm
   Carboxylamiodarone Glucuronide (M19) [extracellular space] <-> Carboxylamiodarone Glucuronide (M19) [periplasm]

219. Glucuronate transport in via proton symport Carboxylamiodarone Glucuronide (M19), periplasmatic
   Carboxylamiodarone Glucuronide (M19) [periplasm] + proton [periplasm] -> Carboxylamiodarone Glucuronide (M19) [cytosol] + proton [cytosol]

220. beta-glucuronidase reaction product export Carboxylamiodarone (M12), periplasmatic
   Carboxylamiodarone (M12) [cytosol] -> Carboxylamiodarone (M12) [periplasm]

221. Carboxylamiodarone (M12) diffusion extracellular to periplasm
   Carboxylamiodarone (M12) [extracellular space] <-> Carboxylamiodarone (M12) [periplasm]

222. Amiodarone Glucuronide (M16) diffusion extracellular to periplasm
   Amiodarone Glucuronide (M16) [extracellular space] <-> Amiodarone Glucuronide (M16) [periplasm]

223. Glucuronate transport in via proton symport Amiodarone Glucuronide (M16), periplasmatic
   Amiodarone Glucuronide (M16) [periplasm] + proton [periplasm] -> Amiodarone Glucuronide (M16) [cytosol] + proton [cytosol]

224. beta-glucuronidase reaction product export Amiodarone, periplasmatic
   Amiodarone [cytosol] -> Amiodarone [periplasm]

225. Amiodarone diffusion extracellular to periplasm
   Amiodarone [extracellular space] <-> Amiodarone [periplasm]

226. Amantadine M6 Glucuronide diffusion extracellular to periplasm
   Amantadine M6 Glucuronide [extracellular space] <-> Amantadine M6 Glucuronide [periplasm]

227. Glucuronate transport in via proton symport Amantadine M6 Glucuronide, periplasmatic
   Amantadine M6 Glucuronide [periplasm] + proton [periplasm] -> Amantadine M6 Glucuronide [cytosol] + proton [cytosol]

228. beta-glucuronidase reaction product export Oxidation Product Of M3 M6, periplasmatic
   Oxidation Product Of M3 M6 [cytosol] -> Oxidation Product Of M3 M6 [periplasm]

229. Oxidation Product Of M3 M6 diffusion extracellular to periplasm
   Oxidation Product Of M3 M6 [extracellular space] <-> Oxidation Product Of M3 M6 [periplasm]

230. 4-Aminobenzoylglycine Glucuronide diffusion extracellular to periplasm
   4-Aminobenzoylglycine Glucuronide [extracellular space] <-> 4-Aminobenzoylglycine Glucuronide [periplasm]

231. Glucuronate transport in via proton symport 4-Aminobenzoylglycine Glucuronide, periplasmatic
   4-Aminobenzoylglycine Glucuronide [periplasm] + proton [periplasm] -> 4-Aminobenzoylglycine Glucuronide [cytosol] + proton [cytosol]

232. beta-glucuronidase reaction product export 4-Aminobenzoylglycine, periplasmatic
   4-Aminobenzoylglycine [cytosol] -> 4-Aminobenzoylglycine [periplasm]

233. 4-Aminobenzoylglycine diffusion extracellular to periplasm
   4-Aminobenzoylglycine [extracellular space] <-> 4-Aminobenzoylglycine [periplasm]

234. 7-Amino Nitrozepam diffusion extracellular to periplasm
   7-Amino Nitrozepam [extracellular space] <-> 7-Amino Nitrozepam [periplasm]

235. Arabinotriose diffusion extracellular to periplasm
   Arabinotriose [extracellular space] <-> Arabinotriose [periplasm]

236. L-arabinose diffusion extracellular to periplasm
   L-arabinose [extracellular space] <-> L-arabinose [periplasm]

237. L-arabinose transport via ABC system, periplasmatic, EC 3.6.3.17
   L-arabinose [periplasm] + ATP [cytosol] + Water [cytosol] -> ADP [cytosol] + L-arabinose [cytosol] + proton [cytosol] + hydrogenphosphate [cytosol]

238. Arbutin diffusion extracellular to periplasm
   Arbutin [extracellular space] <-> Arbutin [periplasm]

239. arbutin transport via PEP:Pyr PTS, periplasmatic
   Arbutin [periplasm] + Phosphoenolpyruvate [cytosol] -> Arbutin 6-phosphate [cytosol] + Pyruvate [cytosol]

240. L-arginine diffusion extracellular to periplasm
   L-arginine [extracellular space] <-> L-arginine [periplasm]

241. L-arginine transport via ABC system, periplasmatic, EC 3.6.3.21
   L-arginine [periplasm] + ATP [cytosol] + Water [cytosol] -> ADP [cytosol] + L-arginine [cytosol] + proton [cytosol] + hydrogenphosphate [cytosol]

242. Y+Lat2 Utilized Transport, periplasmatic
   L-arginine [periplasm] + Ornithine [cytosol] <-> L-arginine [cytosol] + Ornithine [periplasm]

243. ornithine transport via ABC system, periplasmatic, EC 3.6.3.21
   ATP [cytosol] + Water [cytosol] + Ornithine [periplasm] -> ADP [cytosol] + proton [cytosol] + Ornithine [cytosol] + hydrogenphosphate [cytosol]

244. orntithine reversible transport in via proton symport, periplasmatic
   proton [periplasm] + Ornithine [periplasm] <-> proton [cytosol] + Ornithine [cytosol]

245. putrescine/ornithine antiporter, periplasmatic
   Ornithine [cytosol] + Putrescine [periplasm] <-> Ornithine [periplasm] + Putrescine [cytosol]

246. Ornithine diffusion extracellular to periplasm
   Ornithine [extracellular space] <-> Ornithine [periplasm]

247. L-aspartate diffusion extracellular to periplasm
   L-aspartate [extracellular space] <-> L-aspartate [periplasm]

248. L-aspartate transport via ABC system, periplasmatic, EC 3.6.3.21
   L-aspartate [periplasm] + ATP [cytosol] + Water [cytosol] -> ADP [cytosol] + L-aspartate [cytosol] + proton [cytosol] + hydrogenphosphate [cytosol]

249. Aspartate transport via proton symport (2 H) irreversible, periplasmatic
   L-aspartate [periplasm] + 2 proton [periplasm] -> L-aspartate [cytosol] + 2 proton [cytosol]

250. L-asparate transport via proton symport (3 H), periplasmatic
   L-aspartate [periplasm] + 3 proton [periplasm] -> L-aspartate [cytosol] + 3 proton [cytosol]

251. beta-glucuronidase reaction product export atorvastatin-acid, periplasmatic
   atorvastatin-acid [cytosol] -> atorvastatin-acid [periplasm]

252. atorvastatin-acid diffusion extracellular to periplasm
   atorvastatin-acid [extracellular space] <-> atorvastatin-acid [periplasm]

253. atorvastatin-acyl-glucuronide / G2 diffusion extracellular to periplasm
   atorvastatin-acyl-glucuronide / G2 [extracellular space] <-> atorvastatin-acyl-glucuronide / G2 [periplasm]

254. Glucuronate transport in via proton symport atorvastatin-acyl-glucuronide / G2, periplasmatic
   atorvastatin-acyl-glucuronide / G2 [periplasm] + proton [periplasm] -> atorvastatin-acyl-glucuronide / G2 [cytosol] + proton [cytosol]

255. atorvastatin-ether-glucuronide -G1 diffusion extracellular to periplasm
   atorvastatin-ether-glucuronide -G1 [extracellular space] <-> atorvastatin-ether-glucuronide -G1 [periplasm]

256. Glucuronate transport in via proton symport atorvastatin-ether-glucuronide -G1, periplasmatic
   atorvastatin-ether-glucuronide -G1 [periplasm] + proton [periplasm] -> atorvastatin-ether-glucuronide -G1 [cytosol] + proton [cytosol]

257. atorvastatin-lactone-ether-glucuronide / G3 diffusion extracellular to periplasm
   atorvastatin-lactone-ether-glucuronide / G3 [extracellular space] <-> atorvastatin-lactone-ether-glucuronide / G3 [periplasm]

258. Glucuronate transport in via proton symport atorvastatin-lactone-ether-glucuronide / G3, periplasmatic
   atorvastatin-lactone-ether-glucuronide / G3 [periplasm] + proton [periplasm] -> atorvastatin-lactone-ether-glucuronide / G3 [cytosol] + proton [cytosol]

259. beta-glucuronidase reaction product export atorvastatin-lactone, periplasmatic
   atorvastatin-lactone [cytosol] -> atorvastatin-lactone [periplasm]

260. atorvastatin-lactone diffusion extracellular to periplasm
   atorvastatin-lactone [extracellular space] <-> atorvastatin-lactone [periplasm]

261. (R)-3-hydroxybutyrate diffusion extracellular to periplasm
   (R)-3-hydroxybutyrate [extracellular space] <-> (R)-3-hydroxybutyrate [periplasm]

262. Transport of (R)-3-hydroxybutanoate [extraorganism-cytosol](passive), periplasmatic
   (R)-3-hydroxybutyrate [periplasm] <-> (R)-3-hydroxybutyrate [cytosol]

263. Bis-(P-Hydroxy-Phenyl)-Pyridyl-2-Methane Glucuronide diffusion extracellular to periplasm
   Bis-(P-Hydroxy-Phenyl)-Pyridyl-2-Methane Glucuronide [extracellular space] <-> Bis-(P-Hydroxy-Phenyl)-Pyridyl-2-Methane Glucuronide [periplasm]

264. Glucuronate transport in via proton symport Bis-(P-Hydroxy-Phenyl)-Pyridyl-2-Methane Glucuronide, periplasmatic
   Bis-(P-Hydroxy-Phenyl)-Pyridyl-2-Methane Glucuronide [periplasm] + proton [periplasm] -> Bis-(P-Hydroxy-Phenyl)-Pyridyl-2-Methane Glucuronide [cytosol] + proton [cytosol]

265. beta-glucuronidase reaction product export (Bis-(P-Hydroxyphenyl)-Pyridyl-2-Methane, periplasmatic
   (Bis-(P-Hydroxyphenyl)-Pyridyl-2-Methane [cytosol] -> (Bis-(P-Hydroxyphenyl)-Pyridyl-2-Methane [periplasm]

266. (Bis-(P-Hydroxyphenyl)-Pyridyl-2-Methane diffusion extracellular to periplasm
   (Bis-(P-Hydroxyphenyl)-Pyridyl-2-Methane [extracellular space] <-> (Bis-(P-Hydroxyphenyl)-Pyridyl-2-Methane [periplasm]

267. beta-glucuronidase reaction product export BILR 355, periplasmatic
   BILR 355 [cytosol] -> BILR 355 [periplasm]

268. BILR 355 diffusion extracellular to periplasm
   BILR 355 [extracellular space] <-> BILR 355 [periplasm]

269. BILR M10 diffusion extracellular to periplasm
   BILR M10 [extracellular space] <-> BILR M10 [periplasm]

270. Glucuronate transport in via proton symport BILR M10, periplasmatic
   BILR M10 [periplasm] + proton [periplasm] -> BILR M10 [cytosol] + proton [cytosol]

271. BILR M12 diffusion extracellular to periplasm
   BILR M12 [extracellular space] <-> BILR M12 [periplasm]

272. Glucuronate transport in via proton symport BILR M12, periplasmatic
   BILR M12 [periplasm] + proton [periplasm] -> BILR M12 [cytosol] + proton [cytosol]

273. beta-glucuronidase reaction product export BILR M14, periplasmatic
   BILR M14 [cytosol] -> BILR M14 [periplasm]

274. BILR M14 diffusion extracellular to periplasm
   BILR M14 [extracellular space] <-> BILR M14 [periplasm]

275. BILR M15 diffusion extracellular to periplasm
   BILR M15 [extracellular space] <-> BILR M15 [periplasm]

276. Glucuronate transport in via proton symport BILR M15, periplasmatic
   BILR M15 [periplasm] + proton [periplasm] -> BILR M15 [cytosol] + proton [cytosol]

277. BILR M16 diffusion extracellular to periplasm
   BILR M16 [extracellular space] <-> BILR M16 [periplasm]

278. Glucuronate transport in via proton symport BILR M16, periplasmatic
   BILR M16 [periplasm] + proton [periplasm] -> BILR M16 [cytosol] + proton [cytosol]

279. beta-glucuronidase reaction product export BILR M7, periplasmatic
   BILR M7 [cytosol] -> BILR M7 [periplasm]

280. BILR M7 diffusion extracellular to periplasm
   BILR M7 [extracellular space] <-> BILR M7 [periplasm]

281. Bosentan Glucuronide diffusion extracellular to periplasm
   Bosentan Glucuronide [extracellular space] <-> Bosentan Glucuronide [periplasm]

282. Glucuronate transport in via proton symport Bosentan Glucuronide, periplasmatic
   Bosentan Glucuronide [periplasm] + proton [periplasm] -> Bosentan Glucuronide [cytosol] + proton [cytosol]

283. beta-glucuronidase reaction product export Bosentan, periplasmatic
   Bosentan [cytosol] -> Bosentan [periplasm]

284. Bosentan diffusion extracellular to periplasm
   Bosentan [extracellular space] <-> Bosentan [periplasm]

285. Benzamide transport via proton symport, periplasm
   Benzamide [periplasm] + proton [periplasm] <-> Benzamide [cytosol] + proton [cytosol]

286. Benzoic Acid Glucuronide diffusion extracellular to periplasm
   Benzoic Acid Glucuronide [extracellular space] <-> Benzoic Acid Glucuronide [periplasm]

287. Glucuronate transport in via proton symport Benzoic Acid Glucuronide, periplasmatic
   Benzoic Acid Glucuronide [periplasm] + proton [periplasm] -> Benzoic Acid Glucuronide [cytosol] + proton [cytosol]

288. beta-glucuronidase reaction product export Benzoate, periplasmatic
   benzoate [cytosol] -> benzoate [periplasm]

289. benzoate diffusion extracellular to periplasm
   benzoate [extracellular space] <-> benzoate [periplasm]

290. chenodeoxycholate diffusion extracellular to periplasm
   chenodeoxycholate [extracellular space] <-> chenodeoxycholate [periplasm]

291. calcium(2+) diffusion extracellular to periplasm, EC 3.6.3.8
   calcium(2+) [extracellular space] <-> calcium(2+) [periplasm]

292. Calcium transport via proton antiport, irreversible, periplasmatic
   calcium(2+) [periplasm] + proton [cytosol] -> calcium(2+) [cytosol] + proton [periplasm]

293. S-carboxy ibuprofen glucuronide diffusion extracellular to periplasm
   S-carboxy ibuprofen glucuronide [extracellular space] <-> S-carboxy ibuprofen glucuronide [periplasm]

294. Glucuronate transport in via proton symport (in),S-carboxy ibuprofen glucuronide, periplasmatic
   S-carboxy ibuprofen glucuronide [periplasm] + proton [periplasm] -> S-carboxy ibuprofen glucuronide [cytosol] + proton [cytosol]

295. beta-glucuronidase reaction product export,S-carboxy ibuprofen, periplasmatic
   S-carboxy ibuprofen [cytosol] -> S-carboxy ibuprofen [periplasm]

296. S-carboxy ibuprofen diffusion extracellular to periplasm
   S-carboxy ibuprofen [extracellular space] <-> S-carboxy ibuprofen [periplasm]

297. Cob(I)alamin diffusion extracellular to periplasm
   Cob(I)alamin [extracellular space] <-> Cob(I)alamin [periplasm]

298. Cob(1)alamin transport via ABC system, periplasmatic, EC 3.6.3.33
   ATP [cytosol] + Cob(I)alamin [periplasm] + Water [cytosol] -> ADP [cytosol] + Cob(I)alamin [cytosol] + proton [cytosol] + hydrogenphosphate [cytosol]

299. Cobalamin secretion, periplasmatic
   Cob(I)alamin [cytosol] -> Cob(I)alamin [periplasm]

300. Cob(II)alamin diffusion extracellular to periplasm
   Cob(II)alamin [extracellular space] <-> Cob(II)alamin [periplasm]

301. Cob(II)alamin transport via ABC system, periplasmatic
   ATP [cytosol] + Cob(II)alamin [periplasm] + Water [cytosol] -> ADP [cytosol] + Cob(II)alamin [cytosol] + proton [cytosol] + hydrogenphosphate [cytosol]

302. Carbamazepine Glucuronide diffusion extracellular to periplasm
   Carbamazepine Glucuronide [extracellular space] <-> Carbamazepine Glucuronide [periplasm]

303. Glucuronate transport in via proton symport Carbamazepine Glucuronide, periplasmatic
   Carbamazepine Glucuronide [periplasm] + proton [periplasm] -> Carbamazepine Glucuronide [cytosol] + proton [cytosol]

304. beta-glucuronidase reaction product export Carbamazepine, periplasmatic
   Carbamazepine [cytosol] -> Carbamazepine [periplasm]

305. Carbamazepine diffusion extracellular to periplasm
   Carbamazepine [extracellular space] <-> Carbamazepine [periplasm]

306. cadmium transport out via ABC system, periplasmatic
   ATP [cytosol] + Cadmium [cytosol] + Water [cytosol] -> ADP [cytosol] + Cadmium [periplasm] + proton [cytosol] + hydrogenphosphate [cytosol]

307. Cadmium diffusion extracellular to periplasm
   Cadmium [extracellular space] <-> Cadmium [periplasm]

308. CD6168 Glucuronide diffusion extracellular to periplasm
   CD6168 Glucuronide [extracellular space] <-> CD6168 Glucuronide [periplasm]

309. Glucuronate transport in via proton symport CD6168 Glucuronide, periplasmatic
   CD6168 Glucuronide [periplasm] + proton [periplasm] -> CD6168 Glucuronide [cytosol] + proton [cytosol]

310. beta-glucuronidase reaction product export CD6168, periplasmatic
   CD6168 [cytosol] -> CD6168 [periplasm]

311. CD6168 diffusion extracellular to periplasm
   CD6168 [extracellular space] <-> CD6168 [periplasm]

312. L-cysteinylglycine diffusion extracellular to periplasm
   L-cysteinylglycine [extracellular space] <-> L-cysteinylglycine [periplasm]

313. L-cysteinylglycine transport via ABC system, periplasmatic
   ATP [cytosol] + L-cysteinylglycine [periplasm] + Water [cytosol] -> ADP [cytosol] + L-cysteinylglycine [cytosol] + proton [cytosol] + hydrogenphosphate [cytosol]

314. Chloramphenicol 3-Glucuronide diffusion extracellular to periplasm
   Chloramphenicol 3-Glucuronide [extracellular space] <-> Chloramphenicol 3-Glucuronide [periplasm]

315. Glucuronate transport in via proton symport Chloramphenicol 3-Glucuronide, periplasmatic
   Chloramphenicol 3-Glucuronide [periplasm] + proton [periplasm] -> Chloramphenicol 3-Glucuronide [cytosol] + proton [cytosol]

316. beta-glucuronidase reaction product export Chloramphenicol, periplasmatic
   Chloramphenicol [cytosol] -> Chloramphenicol [periplasm]

317. Chloramphenicol diffusion extracellular to periplasm
   Chloramphenicol [extracellular space] <-> Chloramphenicol [periplasm]

318. Cholate diffusion extracellular to periplasm
   Cholate [extracellular space] <-> Cholate [periplasm]

319. Citrate diffusion extracellular to periplasm
   Citrate [extracellular space] <-> Citrate [periplasm]

320. citrate transport in via proton symport, periplasmatic
   Citrate [periplasm] + proton [periplasm] -> Citrate [cytosol] + proton [cytosol]

321. Citrate transport via succinate antiport, periplasmatic
   Citrate [periplasm] + Succinate [cytosol] <-> Citrate [cytosol] + Succinate [periplasm]

322. succinate transport via proton symport (2 H), periplasmatic
   2 proton [periplasm] + Succinate [periplasm] -> 2 proton [cytosol] + Succinate [cytosol]

323. Succinate transport via diffusion, periplasmatic
   Succinate [cytosol] <-> Succinate [periplasm]

324. Succintate transport via proton symport (3 H), periplasmatic
   3 proton [periplasm] + Succinate [periplasm] -> 3 proton [cytosol] + Succinate [cytosol]

325. Succinate diffusion extracellular to periplasm
   Succinate [extracellular space] <-> Succinate [periplasm]

326. Carboxycelecoxib Glucuronide diffusion extracellular to periplasm
   Carboxycelecoxib Glucuronide [extracellular space] <-> Carboxycelecoxib Glucuronide [periplasm]

327. Glucuronate transport in via proton symport Carboxycelecoxib Glucuronide, periplasmatic
   Carboxycelecoxib Glucuronide [periplasm] + proton [periplasm] -> Carboxycelecoxib Glucuronide [cytosol] + proton [cytosol]

328. beta-glucuronidase reaction product export Carboxycelecoxib, periplasmatic
   Carboxycelecoxib [cytosol] -> Carboxycelecoxib [periplasm]

329. Carboxycelecoxib diffusion extracellular to periplasm
   Carboxycelecoxib [extracellular space] <-> Carboxycelecoxib [periplasm]

330. Celecoxib Glucuronide diffusion extracellular to periplasm
   Celecoxib Glucuronide [extracellular space] <-> Celecoxib Glucuronide [periplasm]

331. Glucuronate transport in via proton symport Celecoxib Glucuronide, periplasmatic
   Celecoxib Glucuronide [periplasm] + proton [periplasm] -> Celecoxib Glucuronide [cytosol] + proton [cytosol]

332. beta-glucuronidase reaction product export Celecoxib, periplasmatic
   Celecoxib [cytosol] -> Celecoxib [periplasm]

333. Celecoxib diffusion extracellular to periplasm
   Celecoxib [extracellular space] <-> Celecoxib [periplasm]

334. beta-glucuronidase reaction product export Clopidogrel Carboxylic Acid, periplasmatic
   Clopidogrel Carboxylic Acid [cytosol] -> Clopidogrel Carboxylic Acid [periplasm]

335. Clopidogrel Carboxylic Acid diffusion extracellular to periplasm
   Clopidogrel Carboxylic Acid [extracellular space] <-> Clopidogrel Carboxylic Acid [periplasm]

336. Clopidogrel Acyl-Beta-D-Glucuronide diffusion extracellular to periplasm
   Clopidogrel Acyl-Beta-D-Glucuronide [extracellular space] <-> Clopidogrel Acyl-Beta-D-Glucuronide [periplasm]

337. Glucuronate transport in via proton symport Clopidogrel Acyl-Beta-D-Glucuronide, periplasmatic
   Clopidogrel Acyl-Beta-D-Glucuronide [periplasm] + proton [periplasm] -> Clopidogrel Acyl-Beta-D-Glucuronide [cytosol] + proton [cytosol]

338. Chloride diffusion extracellular to periplasm
   Chloride [extracellular space] <-> Chloride [periplasm]

339. Major Facilitator(MFS) TCDB:2.A.1.14.6, periplasmatic
   Chloride [periplasm] <-> Chloride [cytosol]

340. carbon dioxide diffusion extracellular to periplasm
   Carbon dioxide [extracellular space] <-> Carbon dioxide [periplasm]

341. CO2 Transporter via Diffusion, periplasmatic
   Carbon dioxide [periplasm] <-> Carbon dioxide [cytosol]

342. Co2+ diffusion extracellular to periplasm
   Co2+ [extracellular space] <-> Co2+ [periplasm]

343. cobalt transport in/out via permease (no H+), periplasmatic
   Co2+ [cytosol] <-> Co2+ [periplasm]

344. L-Carnitine diffusion extracellular to periplasm
   L-Carnitine [extracellular space] <-> L-Carnitine [periplasm]

345. Carnitine/butyrobetaine antiporter, periplasmatic
   L-Carnitine [periplasm] + gamma-butyrobetaine [cytosol] <-> L-Carnitine [cytosol] + gamma-butyrobetaine [periplasm]

346. gamma-butyrobetaine diffusion extracellular to periplasm
   gamma-butyrobetaine [extracellular space] <-> gamma-butyrobetaine [periplasm]

347. beta-glucuronidase reaction product export cerivastatin-M1, periplasmatic
   cerivastatin-M1 [cytosol] -> cerivastatin-M1 [periplasm]

348. cerivastatin-M1 diffusion extracellular to periplasm
   cerivastatin-M1 [extracellular space] <-> cerivastatin-M1 [periplasm]

349. beta-glucuronidase reaction product export cerivastatin-M23, periplasmatic
   cerivastatin-M23 [cytosol] -> cerivastatin-M23 [periplasm]

350. cerivastatin-M23 diffusion extracellular to periplasm
   cerivastatin-M23 [extracellular space] <-> cerivastatin-M23 [periplasm]

351. cytosine diffusion extracellular to periplasm
   cytosine [extracellular space] <-> cytosine [periplasm]

352. cytosine transport in via proton symport, periplasmatic
   cytosine [periplasm] + proton [periplasm] -> cytosine [cytosol] + proton [cytosol]

353. crotonobetaine diffusion extracellular to periplasm
   crotonobetaine [extracellular space] <-> crotonobetaine [periplasm]

354. Crotonobetaine transport, periplasmatic
   crotonobetaine [cytosol] -> crotonobetaine [periplasm]

355. Cu2+ diffusion extracellular to periplasm
   Cu2+ [extracellular space] <-> Cu2+ [periplasm]

356. Copper transport via ABC system, periplasmatic
   ATP [cytosol] + Cu2+ [periplasm] + Water [cytosol] -> ADP [cytosol] + Cu2+ [cytosol] + proton [cytosol] + hydrogenphosphate [cytosol]

357. Copper export via ATPase, periplasmatic
   ATP [cytosol] + Cu2+ [cytosol] + Water [cytosol] -> ADP [cytosol] + Cu2+ [periplasm] + proton [cytosol] + hydrogenphosphate [cytosol]

358. cerivastatin-M1-glucuronide diffusion extracellular to periplasm
   cerivastatin-M1-glucuronide [extracellular space] <-> cerivastatin-M1-glucuronide [periplasm]

359. Glucuronate transport in via proton symport cerivastatin-M1-glucuronide, periplasmatic
   cerivastatin-M1-glucuronide [periplasm] + proton [periplasm] -> cerivastatin-M1-glucuronide [cytosol] + proton [cytosol]

360. cerivastatin-M23-glucuronide diffusion extracellular to periplasm
   cerivastatin-M23-glucuronide [extracellular space] <-> cerivastatin-M23-glucuronide [periplasm]

361. Glucuronate transport in via proton symport cerivastatin-M23-glucuronide, periplasmatic
   cerivastatin-M23-glucuronide [periplasm] + proton [periplasm] -> cerivastatin-M23-glucuronide [cytosol] + proton [cytosol]

362. L-cysteine diffusion extracellular to periplasm
   L-cysteine [extracellular space] <-> L-cysteine [periplasm]

363. L-cysteine reversible transport via proton symport, periplasmatic
   L-cysteine [periplasm] + proton [periplasm] <-> L-cysteine [cytosol] + proton [cytosol]

364. Cytidine diffusion extracellular to periplasm
   Cytidine [extracellular space] <-> Cytidine [periplasm]

365. Cytidine Transport in via Proton Symport, Reversible, periplasmatic
   Cytidine [periplasm] + proton [periplasm] <-> Cytidine [cytosol] + proton [cytosol]

366. Clonazepam diffusion extracellular to periplasm
   Clonazepam [extracellular space] <-> Clonazepam [periplasm]

367. Deaminated Amiodarone Glucuronide (M14) diffusion extracellular to periplasm
   Deaminated Amiodarone Glucuronide (M14) [extracellular space] <-> Deaminated Amiodarone Glucuronide (M14) [periplasm]

368. Glucuronate transport in via proton symport Deaminated Amiodarone Glucuronide (M14), periplasmatic
   Deaminated Amiodarone Glucuronide (M14) [periplasm] + proton [periplasm] -> Deaminated Amiodarone Glucuronide (M14) [cytosol] + proton [cytosol]

369. beta-glucuronidase reaction product export Deaminated Amiodarone (M5), periplasmatic
   Deaminated Amiodarone (M5) [cytosol] -> Deaminated Amiodarone (M5) [periplasm]

370. Deaminated Amiodarone (M5) diffusion extracellular to periplasm
   Deaminated Amiodarone (M5) [extracellular space] <-> Deaminated Amiodarone (M5) [periplasm]

371. 2-deoxyadenosine diffusion extracellular to periplasm
   2-deoxyadenosine [extracellular space] <-> 2-deoxyadenosine [periplasm]

372. deoxyadenosine transport in via proton symport reversible, periplasmatic
   2-deoxyadenosine [periplasm] + proton [periplasm] <-> 2-deoxyadenosine [cytosol] + proton [cytosol]

373. Diclofenac Acyl Glucuronide diffusion extracellular to periplasm
   Diclofenac Acyl Glucuronide [extracellular space] <-> Diclofenac Acyl Glucuronide [periplasm]

374. Glucuronate transport in via proton symport Diclofenac Acyl Glucuronide, periplasmatic
   Diclofenac Acyl Glucuronide [periplasm] + proton [periplasm] -> Diclofenac Acyl Glucuronide [cytosol] + proton [cytosol]

375. beta-glucuronidase reaction product export Diclofenac, periplasmatic
   Diclofenac [cytosol] -> Diclofenac [periplasm]

376. Diclofenac diffusion extracellular to periplasm
   Diclofenac [extracellular space] <-> Diclofenac [periplasm]

377. deoxycholic acid diffusion extracellular to periplasm
   deoxycholic acid [extracellular space] <-> deoxycholic acid [periplasm]

378. Deoxycytidine diffusion extracellular to periplasm
   Deoxycytidine [extracellular space] <-> Deoxycytidine [periplasm]

379. deoxycytidine transport in via proton symport reversible, periplasmatic
   Deoxycytidine [periplasm] + proton [periplasm] <-> Deoxycytidine [cytosol] + proton [cytosol]

380. Di-N-Desethylamiodarone Glucuronide Conjugate (DDEA_Glc)  diffusion extracellular to periplasm
   Di-N-Desethylamiodarone Glucuronide Conjugate (DDEA_Glc) [extracellular space] <-> Di-N-Desethylamiodarone Glucuronide Conjugate (DDEA_Glc) [periplasm]

381. Glucuronate transport in via proton symport Di-N-Desethylamiodarone Glucuronide Conjugate (DDEA_Glc), periplasmatic
   Di-N-Desethylamiodarone Glucuronide Conjugate (DDEA_Glc) [periplasm] + proton [periplasm] -> Di-N-Desethylamiodarone Glucuronide Conjugate (DDEA_Glc) [cytosol] + proton [cytosol]

382. beta-glucuronidase reaction product export Di-N-Desethylamiodarone (DDEA), periplasmatic
   Di-N-Desethylamiodarone (DDEA) [cytosol] -> Di-N-Desethylamiodarone (DDEA) [periplasm]

383. Di-N-Desethylamiodarone (DDEA)  diffusion extracellular to periplasm
   Di-N-Desethylamiodarone (DDEA) [extracellular space] <-> Di-N-Desethylamiodarone (DDEA) [periplasm]

384. Desmethylastemozole Glucuronide diffusion extracellular to periplasm
   Desmethylastemozole Glucuronide [extracellular space] <-> Desmethylastemozole Glucuronide [periplasm]

385. Glucuronate transport in via proton symport Desmethylastemozole Glucuronide, periplasmatic
   Desmethylastemozole Glucuronide [periplasm] + proton [periplasm] -> Desmethylastemozole Glucuronide [cytosol] + proton [cytosol]

386. beta-glucuronidase reaction product export Desmethylastemizole, periplasmatic
   Desmethylastemizole [cytosol] -> Desmethylastemizole [periplasm]

387. Desmethylastemizole diffusion extracellular to periplasm
   Desmethylastemizole [extracellular space] <-> Desmethylastemizole [periplasm]

388. Gemcitabine diffusion extracellular to periplasm
   Gemcitabine [extracellular space] <-> Gemcitabine [periplasm]

389. Cytidine Deaminase (Gemcitabine), periplasmatic
   Gemcitabine + Water + proton -> 2,2-Difluorodeoxyuridine + Ammonium  (periplasm)

390. 2,2-Difluorodeoxyuridine diffusion extracellular to periplasm
   2,2-Difluorodeoxyuridine [extracellular space] <-> 2,2-Difluorodeoxyuridine [periplasm]

391. glycochenodeoxycholate diffusion extracellular to periplasm
   glycochenodeoxycholate [extracellular space] <-> glycochenodeoxycholate [periplasm]

392. Deoxyguanosine diffusion extracellular to periplasm
   Deoxyguanosine [extracellular space] <-> Deoxyguanosine [periplasm]

393. deoxyguanosine transport in via proton symport, periplasmatic
   Deoxyguanosine [periplasm] + proton [periplasm] -> Deoxyguanosine [cytosol] + proton [cytosol]

394. 5,6-Dihydro-5-fluorouracil diffusion extracellular to periplasm
   5,6-Dihydro-5-fluorouracil [extracellular space] <-> 5,6-Dihydro-5-fluorouracil [periplasm]

395. 5,6-Dihydro 5-Fluoro Uracil Transport via Faciliated Diffusion, periplasmatic
   5,6-Dihydro-5-fluorouracil [periplasm] <-> 5,6-Dihydro-5-fluorouracil [cytosol]

396. Digoxin 16-Glucuronide diffusion extracellular to periplasm
   Digoxin 16-Glucuronide [extracellular space] <-> Digoxin 16-Glucuronide [periplasm]

397. Glucuronate transport in via proton symport Digoxin 16-Glucuronide, periplasmatic
   Digoxin 16-Glucuronide [periplasm] + proton [periplasm] -> Digoxin 16-Glucuronide [cytosol] + proton [cytosol]

398. beta-glucuronidase reaction product export Digoxin, periplasmatic
   Digoxin [cytosol] -> Digoxin [periplasm]

399. Digoxin diffusion extracellular to periplasm
   Digoxin [extracellular space] <-> Digoxin [periplasm]

400. Deoxyinosine diffusion extracellular to periplasm
   Deoxyinosine [extracellular space] <-> Deoxyinosine [periplasm]

401. deoxyinosine transport in via proton symport, periplasmatic
   Deoxyinosine [periplasm] + proton [periplasm] -> Deoxyinosine [cytosol] + proton [cytosol]

402. Deleobuvir Glucuronide diffusion extracellular to periplasm
   Deleobuvir Glucuronide [extracellular space] <-> Deleobuvir Glucuronide [periplasm]

403. Glucuronate transport in via proton symport Deleobuvir Glucuronide, periplasmatic
   Deleobuvir Glucuronide [periplasm] + proton [periplasm] -> Deleobuvir Glucuronide [cytosol] + proton [cytosol]

404. beta-glucuronidase reaction product export Deleobuvir, periplasmatic
   Deleobuvir [cytosol] -> Deleobuvir [periplasm]

405. Deleobuvir diffusion extracellular to periplasm
   Deleobuvir [extracellular space] <-> Deleobuvir [periplasm]

406. beta-glucuronidase reaction product export 5-O-Desmethyl Donepezil, periplasmatic
   5-O-Desmethyl Donepezil [cytosol] -> 5-O-Desmethyl Donepezil [periplasm]

407. 5-O-Desmethyl Donepezil diffusion extracellular to periplasm
   5-O-Desmethyl Donepezil [extracellular space] <-> 5-O-Desmethyl Donepezil [periplasm]

408. beta-glucuronidase reaction product export 6-O-Desmethyldonepezil, periplasmatic
   6-O-Desmethyldonepezil [cytosol] -> 6-O-Desmethyldonepezil [periplasm]

409. 6-O-Desmethyldonepezil diffusion extracellular to periplasm
   6-O-Desmethyldonepezil [extracellular space] <-> 6-O-Desmethyldonepezil [periplasm]

410. Donepezil Metabolite M11 diffusion extracellular to periplasm
   Donepezil Metabolite M11 [extracellular space] <-> Donepezil Metabolite M11 [periplasm]

411. Glucuronate transport in via proton symport Donepezil Metabolite M11, periplasmatic
   Donepezil Metabolite M11 [periplasm] + proton [periplasm] -> Donepezil Metabolite M11 [cytosol] + proton [cytosol]

412. Donepezil Metabolite M12 diffusion extracellular to periplasm
   Donepezil Metabolite M12 [extracellular space] <-> Donepezil Metabolite M12 [periplasm]

413. Glucuronate transport in via proton symport Donepezil Metabolite M12, periplasmatic
   Donepezil Metabolite M12 [periplasm] + proton [periplasm] -> Donepezil Metabolite M12 [cytosol] + proton [cytosol]

414. Donepezil Metabolite M13 diffusion extracellular to periplasm
   Donepezil Metabolite M13 [extracellular space] <-> Donepezil Metabolite M13 [periplasm]

415. Glucuronate transport in via proton symport Donepezil Metabolite M13, periplasmatic
   Donepezil Metabolite M13 [periplasm] + proton [periplasm] -> Donepezil Metabolite M13 [cytosol] + proton [cytosol]

416. Donepezil Metabolite M14 diffusion extracellular to periplasm
   Donepezil Metabolite M14 [extracellular space] <-> Donepezil Metabolite M14 [periplasm]

417. Glucuronate transport in via proton symport Donepezil Metabolite M14, periplasmatic
   Donepezil Metabolite M14 [periplasm] + proton [periplasm] -> Donepezil Metabolite M14 [cytosol] + proton [cytosol]

418. beta-glucuronidase reaction product export Donepezil Metabolite M9, periplasmatic
   Donepezil Metabolite M9 [cytosol] -> Donepezil Metabolite M9 [periplasm]

419. Donepezil Metabolite M9 diffusion extracellular to periplasm
   Donepezil Metabolite M9 [extracellular space] <-> Donepezil Metabolite M9 [periplasm]

420. Etravarine Dihydroxylated Glucuronide diffusion extracellular to periplasm
   Etravarine Dihydroxylated Glucuronide [extracellular space] <-> Etravarine Dihydroxylated Glucuronide [periplasm]